A KEGG organism pathway
Organism: Nitrogeniibacter mangrovi (Prokaryotes > Bacteria > Betaproteobacteria > Nitrogeniibacter) (part 1 of 2)
Derived from the reference map by orthology, which does not show that the pathway is active here.

Reaction sequence 1:
Step 1: L-Glutamate => L-Glutamyl-tRNA(Glu). tRNA(Glu) + L-Glutamate + ATP <=> L-Glutamyl-tRNA(Glu) + Diphosphate + AMP (R05578, EC 6.1.1.17). Catalysed by glutamyl-tRNA synthetase: gltX (G3580_09425).
Step 2: L-Glutamyl-tRNA(Glu) => (S)-4-Amino-5-oxopentanoate. L-Glutamyl-tRNA(Glu) + NADPH + H+ <=> (S)-4-Amino-5-oxopentanoate + tRNA(Glu) + NADP+ (R04109, EC 1.2.1.70). Catalysed by glutamyl-tRNA reductase: G3580_05385.
Step 3: (S)-4-Amino-5-oxopentanoate => 5-Aminolevulinate. 5-Aminolevulinate <=> (S)-4-Amino-5-oxopentanoate (R02272, EC 5.4.3.8). Catalysed by glutamate-1-semialdehyde 2,1-aminomutase: hemL (G3580_04175), G3580_04545.
Step 4: 5-Aminolevulinate => Porphobilinogen. 2 5-Aminolevulinate <=> Porphobilinogen + 2 H2O (R00036, EC 4.2.1.24). Catalysed by porphobilinogen synthase: hemB (G3580_13205).
Step 5: Porphobilinogen => Hydroxymethylbilane. 4 Porphobilinogen + H2O <=> Hydroxymethylbilane + 4 Ammonia (R00084, EC 2.5.1.61). Catalysed by hydroxymethylbilane synthase: hemC (G3580_05465).
Step 6: Hydroxymethylbilane => Uroporphyrinogen III. Hydroxymethylbilane <=> Uroporphyrinogen III + H2O (R03165, EC 4.2.1.75). Catalysed by uroporphyrinogen-III synthase: G3580_05470.
Step 7: Uroporphyrinogen III => Coproporphyrinogen III. Uroporphyrinogen III <=> Coproporphyrinogen III + 4 CO2 (R03197, EC 4.1.1.37). Catalysed by uroporphyrinogen decarboxylase: G3580_19680.
Step 8: Coproporphyrinogen III => Protoporphyrinogen IX. Coproporphyrinogen III + Oxygen <=> Protoporphyrinogen IX + 2 CO2 + 2 H2O (R03220, EC 1.3.3.3). Catalysed by coproporphyrinogen III oxidase: hemF (G3580_05485). Alternatively: Coproporphyrinogen III + 2 S-Adenosyl-L-methionine <=> Protoporphyrinogen IX + 2 CO2 + 2 L-Methionine + 2 5'-Deoxyadenosine (R06895, EC 1.3.98.3). Catalysed by oxygen-independent coproporphyrinogen III oxidase: hemN (G3580_05890).
Step 9: Protoporphyrinogen IX => Protoporphyrin. Protoporphyrinogen IX + 3 Acceptor <=> Protoporphyrin + 3 Reduced acceptor (R12605, EC 1.3.99.-). Catalysed by protoporphyrinogen IX oxidase: G3580_04065.
Step 10: Protoporphyrin => Heme. Protoporphyrin + Fe2+ <=> Heme + 2 H+ (R00310, EC 4.98.1.1). Catalysed by protoporphyrin/coproporphyrin ferrochelatase: G3580_11265.

Reaction sequence 2:
Step 1: Cob(II)yrinate a,c diamide => Adenosyl cobyrinate a,c diamide. 2 ATP + 2 Cob(II)yrinate a,c diamide + [Reduced NADPH---hemoprotein reductase] <=> 2 Triphosphate + 2 Adenosyl cobyrinate a,c diamide + [Oxidized NADPH---hemoprotein reductase] (R12184, EC 2.5.1.17). Catalysed by cob(I)alamin adenosyltransferase: G3580_12280; cob(I)alamin adenosyltransferase: cobO (G3580_02945).
Step 2: Adenosyl cobyrinate a,c diamide => Adenosyl cobyrinate hexaamide. Adenosyl cobyrinate a,c diamide + 4 L-Glutamine + 4 ATP + 4 H2O <=> Adenosyl cobyrinate hexaamide + 4 L-Glutamate + 4 Orthophosphate + 4 ADP (R05225, EC 6.3.5.10). Catalysed by adenosylcobyric acid synthase: G3580_17100.
Step 3: Adenosyl cobyrinate hexaamide => Adenosyl cobinamide. ATP + Adenosyl cobyrinate hexaamide + (R)-1-Aminopropan-2-ol <=> ADP + Orthophosphate + Adenosyl cobinamide (R07302, EC 6.3.1.10). Catalysed by cobalamin biosynthesis protein CobC: G3580_17110; adenosylcobinamide-phosphate synthase: G3580_11620, G3580_17105.
Step 4: Adenosyl cobinamide => Adenosyl cobinamide phosphate. Adenosyl cobinamide + ATP <=> Adenosyl cobinamide phosphate + ADP (R05221, EC 2.7.1.156). Catalysed by adenosylcobinamide kinase / adenosylcobinamide-phosphate guanylyltransferase: cobU (G3580_02920). Alternatively: Adenosyl cobinamide + GTP <=> Adenosyl cobinamide phosphate + GDP (R06558, EC 2.7.1.156). Catalysed by adenosylcobinamide kinase / adenosylcobinamide-phosphate guanylyltransferase: cobU.
- Alternative to steps 3-4: Adenosyl cobyrinate hexaamide => Adenosyl cobinamide phosphate. Adenosyl cobyrinate hexaamide + D-1-Aminopropan-2-ol O-phosphate + ATP <=> Adenosyl cobinamide phosphate + ADP + Orthophosphate (R06529, EC 6.3.1.10). Catalysed by cobalamin biosynthesis protein CobC: G3580_17110; adenosylcobinamide-phosphate synthase: G3580_11620, G3580_17105.
Step 5: Adenosyl cobinamide phosphate => Adenosine-GDP-cobinamide. Adenosyl cobinamide phosphate + GTP <=> Adenosine-GDP-cobinamide + Diphosphate (R05222, EC 2.7.7.62). Catalysed by adenosylcobinamide kinase / adenosylcobinamide-phosphate guanylyltransferase: cobU.
Step 6: New starting compound: Dimethylbenzimidazole => N1-(5-Phospho-alpha-D-ribosyl)-5,6-dimethylbenzimidazole. Nicotinate D-ribonucleotide + Dimethylbenzimidazole <=> Nicotinate + N1-(5-Phospho-alpha-D-ribosyl)-5,6-dimethylbenzimidazole + H+ (R04148, EC 2.4.2.21). Catalysed by nicotinate-nucleotide--dimethylbenzimidazole phosphoribosyltransferase: cobT (G3580_02915).
Step 7: N1-(5-Phospho-alpha-D-ribosyl)-5,6-dimethylbenzimidazole => alpha-Ribazole. N1-(5-Phospho-alpha-D-ribosyl)-5,6-dimethylbenzimidazole + H2O <=> alpha-Ribazole + Orthophosphate (R04594, EC 3.1.3.73). Catalysed by alpha-ribazole phosphatase: G3580_02905.
Step 8: Adenosine-GDP-cobinamide + alpha-Ribazole => Cobamide coenzyme. Cobamide coenzyme + GMP <=> Adenosine-GDP-cobinamide + alpha-Ribazole (R05223, EC 2.7.8.26). Catalysed by adenosylcobinamide-GDP ribazoletransferase: G3580_02910.

Reaction sequence 3:
Step 1: Malonyl-[acyl-carrier protein] => Malonyl-[acp] methyl ester. S-Adenosyl-L-methionine + Malonyl-[acyl-carrier protein] <=> S-Adenosyl-L-homocysteine + Malonyl-[acp] methyl ester (R09543, EC 2.1.1.197). Catalysed by malonyl-CoA O-methyltransferase: bioC (G3580_10390), G3580_13190.
Step 2: Malonyl-[acp] methyl ester => 3-Ketoglutaryl-[acp] methyl ester. Malonyl-[acp] methyl ester + Malonyl-[acyl-carrier protein] <=> 3-Ketoglutaryl-[acp] methyl ester + CO2 + Acyl-carrier protein (R10115, EC 2.3.1.179, 2.3.1.41). Catalysed by 3-oxoacyl-[acyl-carrier-protein] synthase I: G3580_01790; 3-oxoacyl-[acyl-carrier-protein] synthase II: fabF (G3580_08955).
Step 3: 3-Ketoglutaryl-[acp] methyl ester => 3-Hydroxyglutaryl-[acp] methyl ester. 3-Ketoglutaryl-[acp] methyl ester + NADPH + H+ <=> 3-Hydroxyglutaryl-[acp] methyl ester + NADP+ (R10116, EC 1.1.1.100). Catalysed by 3-oxoacyl-[acyl-carrier protein] reductase: fabG (G3580_01775), G3580_04535, fabG (G3580_08945).
Step 4: 3-Hydroxyglutaryl-[acp] methyl ester => Enoylglutaryl-[acp] methyl ester. 3-Hydroxyglutaryl-[acp] methyl ester <=> Enoylglutaryl-[acp] methyl ester + H2O (R10117, EC 4.2.1.59). Catalysed by 3-hydroxyacyl-[acyl-carrier-protein] dehydratase: fabZ (G3580_10430).
Step 5: Enoylglutaryl-[acp] methyl ester => Glutaryl-[acp] methyl ester. Enoylglutaryl-[acp] methyl ester + NADPH + H+ <=> Glutaryl-[acp] methyl ester + NADP+ (R10118, EC 1.3.1.10). Catalysed by enoyl-[acyl-carrier protein] reductase I: G3580_09255, fabI (G3580_15190).
Step 6: Glutaryl-[acp] methyl ester => 3-Ketopimeloyl-[acp] methyl ester. Glutaryl-[acp] methyl ester + Malonyl-[acyl-carrier protein] <=> 3-Ketopimeloyl-[acp] methyl ester + CO2 + Acyl-carrier protein (R10119, EC 2.3.1.179, 2.3.1.41). Catalysed by 3-oxoacyl-[acyl-carrier-protein] synthase I: G3580_01790; 3-oxoacyl-[acyl-carrier-protein] synthase II: fabF.
Step 7: 3-Ketopimeloyl-[acp] methyl ester => 3-Hydroxypimeloyl-[acp] methyl ester. 3-Ketopimeloyl-[acp] methyl ester + NADPH + H+ <=> 3-Hydroxypimeloyl-[acp] methyl ester + NADP+ (R10120, EC 1.1.1.100). Catalysed by 3-oxoacyl-[acyl-carrier protein] reductase: fabG, G3580_04535.
Step 8: 3-Hydroxypimeloyl-[acp] methyl ester => Enoylpimeloyl-[acp] methyl ester. 3-Hydroxypimeloyl-[acp] methyl ester <=> Enoylpimeloyl-[acp] methyl ester + H2O (R10121, EC 4.2.1.59). Catalysed by 3-hydroxyacyl-[acyl-carrier-protein] dehydratase: fabZ.
Step 9: Enoylpimeloyl-[acp] methyl ester => Pimeloyl-[acyl-carrier protein] methyl ester. Enoylpimeloyl-[acp] methyl ester + NADPH + H+ <=> Pimeloyl-[acyl-carrier protein] methyl ester + NADP+ (R10122, EC 1.3.1.10). Catalysed by enoyl-[acyl-carrier protein] reductase I: G3580_09255, fabI.
Step 10: Pimeloyl-[acyl-carrier protein] methyl ester => Pimeloyl-[acyl-carrier protein]. Pimeloyl-[acyl-carrier protein] methyl ester + H2O <=> Pimeloyl-[acyl-carrier protein] + Methanol (R09725, EC 3.1.1.85). Catalysed by pimeloyl-[acyl-carrier protein] methyl ester esterase: G3580_10385.

Reaction sequence 4 (genes listed for only part of it):
Step 1: GTP => Formamidopyrimidine nucleoside triphosphate. GTP + H2O <=> Formamidopyrimidine nucleoside triphosphate (R00428, EC 3.5.4.16). Catalysed by GTP cyclohydrolase IA: folE (G3580_07315); GTP cyclohydrolase IB: G3580_14250.
Step 2: Formamidopyrimidine nucleoside triphosphate => 2,5-Diaminopyrimidine nucleoside triphosphate. Formamidopyrimidine nucleoside triphosphate + H2O <=> 2,5-Diaminopyrimidine nucleoside triphosphate + Formate (R05046, EC 3.5.4.16). Catalysed by GTP cyclohydrolase IA: folE; GTP cyclohydrolase IB: G3580_14250.
Step 3: 2,5-Diaminopyrimidine nucleoside triphosphate <=> 2,5-Diamino-6-(5'-triphosphoryl-3',4'-trihydroxy-2'-oxopentyl)-amino-4-oxopyrimidine (R05048, EC 3.5.4.16). Catalysed by GTP cyclohydrolase IA: folE; GTP cyclohydrolase IB: G3580_14250.
Step 4: 2,5-Diamino-6-(5'-triphosphoryl-3',4'-trihydroxy-2'-oxopentyl)-amino-4-oxopyrimidine => 7,8-Dihydroneopterin 3'-triphosphate. 7,8-Dihydroneopterin 3'-triphosphate + H2O <=> 2,5-Diamino-6-(5'-triphosphoryl-3',4'-trihydroxy-2'-oxopentyl)-amino-4-oxopyrimidine (R04639, EC 3.5.4.16). Catalysed by GTP cyclohydrolase IA: folE; GTP cyclohydrolase IB: G3580_14250.
Step 5: 7,8-Dihydroneopterin 3'-triphosphate => Dihydroneopterin phosphate. 7,8-Dihydroneopterin 3'-triphosphate + H2O <=> Dihydroneopterin phosphate + Diphosphate (R04638, EC 3.6.1.67). Catalysed by dihydroneopterin triphosphate diphosphatase: nudB (G3580_13285).
Step 6: Dihydroneopterin phosphate => 7,8-Dihydroneopterin. Reaction R04621. No gene is listed for this step.
- Alternative to steps 5-6: 7,8-Dihydroneopterin 3'-triphosphate => 7,8-Dihydroneopterin. 7,8-Dihydroneopterin 3'-triphosphate + 3 H2O <=> 7,8-Dihydroneopterin + 3 Orthophosphate (R04620, EC 3.1.3.1). Catalysed by alkaline phosphatase D: G3580_02350.
Step 7: 7,8-Dihydroneopterin => 6-(Hydroxymethyl)-7,8-dihydropterin. 7,8-Dihydroneopterin <=> Glycolaldehyde + 6-(Hydroxymethyl)-7,8-dihydropterin (R03504, EC 4.1.2.25). Catalysed by 7,8-dihydroneopterin aldolase/epimerase/oxygenase: folB (G3580_05285), G3580_15735.
Step 8: 6-(Hydroxymethyl)-7,8-dihydropterin => 6-Hydroxymethyl-7,8-dihydropterin diphosphate. ATP + 6-(Hydroxymethyl)-7,8-dihydropterin <=> AMP + 6-Hydroxymethyl-7,8-dihydropterin diphosphate (R03503, EC 2.7.6.3). Catalysed by 2-amino-4-hydroxy-6-hydroxymethyldihydropteridine diphosphokinase: folK (G3580_12925).
Step 9: From the product of step 7: 6-(Hydroxymethyl)-7,8-dihydropterin => Dihydropteroate. 6-(Hydroxymethyl)-7,8-dihydropterin + 4-Aminobenzoate <=> Dihydropteroate + H2O (R03066, EC 2.5.1.15). Catalysed by dihydropteroate synthase: folP (G3580_08575).
Step 10: From the product of step 8: 6-Hydroxymethyl-7,8-dihydropterin diphosphate => Dihydropteroate. 6-Hydroxymethyl-7,8-dihydropterin diphosphate + 4-Aminobenzoate <=> Diphosphate + Dihydropteroate (R03067, EC 2.5.1.15). Catalysed by dihydropteroate synthase: folP.
Step 11: Dihydropteroate => Dihydrofolate. ATP + Dihydropteroate + L-Glutamate <=> ADP + Orthophosphate + Dihydrofolate (R02237, EC 6.3.2.12, 6.3.2.17). Catalysed by dihydrofolate synthase / folylpolyglutamate synthase: folC (G3580_11365).
Step 12: Dihydrofolate <=> Tetrahydrofolate. Tetrahydrofolate + NAD+ <=> Dihydrofolate + NADH + H+ (R00936, EC 1.5.1.3). Catalysed by dihydrofolate reductase: folA (G3580_15530). Alternatively: Tetrahydrofolate + NADP+ <=> Dihydrofolate + NADPH + H+ (R00939, EC 1.5.1.3). Catalysed by dihydrofolate reductase: folA.

Reaction sequence 5:
Step 1: UMP <=> UDP. ATP + UMP <=> ADP + UDP (R00158, EC 2.7.4.22). Catalysed by uridylate kinase: G3580_10475.
Step 2: UDP <=> UTP. ATP + UDP <=> ADP + UTP (R00156, EC 2.7.4.6). Catalysed by nucleoside-diphosphate kinase: ndk (G3580_13700).
Step 3: UTP => CTP. ATP + UTP + Ammonia <=> ADP + Orthophosphate + CTP (R00571, EC 6.3.4.2). Catalysed by CTP synthase: G3580_09630. Alternatively: ATP + UTP + L-Glutamine + H2O <=> ADP + Orthophosphate + CTP + L-Glutamate (R00573, EC 6.3.4.2). Catalysed by CTP synthase: G3580_09630.
Step 4: CTP <=> CDP. ATP + CDP <=> ADP + CTP (R00570, EC 2.7.4.6). Catalysed by nucleoside-diphosphate kinase: ndk.

Reaction sequence 6:
Step 1: L-Aspartate => Iminoaspartate. L-Aspartate + Oxygen <=> Iminoaspartate + Hydrogen peroxide (R00481, EC 1.4.3.16). Catalysed by L-aspartate oxidase: nadB (G3580_08965).
Step 2: Iminoaspartate => Quinolinate. Quinolinate + 2 H2O + Orthophosphate <=> Iminoaspartate + Glycerone phosphate (R04292, EC 2.5.1.72). Catalysed by quinolinate synthase: nadA (G3580_15315).
Step 3: Quinolinate => Nicotinate D-ribonucleotide. Nicotinate D-ribonucleotide + Diphosphate + CO2 <=> Quinolinate + 5-Phospho-alpha-D-ribose 1-diphosphate (R03348, EC 2.4.2.19). Catalysed by nicotinate-nucleotide pyrophosphorylase (carboxylating): G3580_10985.
Step 4: Nicotinate D-ribonucleotide => Deamino-NAD+. ATP + Nicotinate D-ribonucleotide <=> Diphosphate + Deamino-NAD+ (R03005, EC 2.7.7.18). Catalysed by nicotinate-nucleotide adenylyltransferase: nadD (G3580_02715).
Step 5: Deamino-NAD+ => NAD+. ATP + Deamino-NAD+ + L-Glutamine + H2O <=> AMP + Diphosphate + NAD+ + L-Glutamate (R00257, EC 6.3.5.1). Catalysed by NAD+ synthase (glutamine-hydrolysing): G3580_05935.

Reaction sequence 7:
Step 1: Pantothenate => D-4'-Phosphopantothenate. ATP + Pantothenate <=> ADP + D-4'-Phosphopantothenate (R03018, EC 2.7.1.33). Catalysed by type III pantothenate kinase: G3580_15270.
Step 2: D-4'-Phosphopantothenate => (R)-4'-Phosphopantothenoyl-L-cysteine. CTP + D-4'-Phosphopantothenate + L-Cysteine <=> CMP + Diphosphate + (R)-4'-Phosphopantothenoyl-L-cysteine (R04231, EC 6.3.2.5). Catalysed by phosphopantothenoylcysteine decarboxylase / phosphopantothenate---cysteine ligase: coaBC (G3580_13995).
Step 3: (R)-4'-Phosphopantothenoyl-L-cysteine => Pantetheine 4'-phosphate. (R)-4'-Phosphopantothenoyl-L-cysteine <=> Pantetheine 4'-phosphate + CO2 (R03269, EC 4.1.1.36). Catalysed by phosphopantothenoylcysteine decarboxylase / phosphopantothenate---cysteine ligase: coaBC.
Step 4: Pantetheine 4'-phosphate => Dephospho-CoA. ATP + Pantetheine 4'-phosphate <=> Diphosphate + Dephospho-CoA (R03035, EC 2.7.7.3). Catalysed by pantetheine-phosphate adenylyltransferase: coaD (G3580_15410).
Step 5: Dephospho-CoA => CoA. ATP + Dephospho-CoA <=> ADP + CoA (R00130, EC 2.7.1.24). Catalysed by dephospho-CoA kinase: G3580_15260.

Reaction sequence 8:
Step 1: Pimeloyl-[acyl-carrier protein] => 8-Amino-7-oxononanoate. Pimeloyl-[acyl-carrier protein] + L-Alanine <=> 8-Amino-7-oxononanoate + Acyl-carrier protein + CO2 (R10124, EC 2.3.1.47). Catalysed by 8-amino-7-oxononanoate synthase: bioF (G3580_10380).
Step 2: New starting compound: Pimeloyl-CoA => 8-Amino-7-oxononanoate. Pimeloyl-CoA + L-Alanine <=> 8-Amino-7-oxononanoate + CoA + CO2 (R03210, EC 2.3.1.47). Catalysed by 8-amino-7-oxononanoate synthase: bioF.
Step 3: 8-Amino-7-oxononanoate => 7,8-Diaminononanoate. S-Adenosyl-L-methionine + 8-Amino-7-oxononanoate <=> S-Adenosyl-4-methylthio-2-oxobutanoate + 7,8-Diaminononanoate (R03231, EC 2.6.1.62). Catalysed by adenosylmethionine---8-amino-7-oxononanoate aminotransferase: G3580_10375.
Step 4: 7,8-Diaminononanoate => Dethiobiotin. ATP + 7,8-Diaminononanoate + CO2 <=> ADP + Orthophosphate + Dethiobiotin (R03182, EC 6.3.3.3). Catalysed by dethiobiotin synthetase: bioD (G3580_10395).
Step 5: Dethiobiotin => Biotin. Dethiobiotin + Sulfur donor + 2 S-Adenosyl-L-methionine + 2 e- + 2 H+ <=> Biotin + 2 L-Methionine + 2 5'-Deoxyadenosine (R01078, EC 2.8.1.6). Catalysed by biotin synthase: bioB (G3580_13185).

Reaction sequence 9:
Step 1: GTP => (8S)-3',8-Cyclo-7,8-dihydroguanosine 5'-triphosphate. GTP + S-Adenosyl-L-methionine + Reduced acceptor <=> (8S)-3',8-Cyclo-7,8-dihydroguanosine 5'-triphosphate + 5'-Deoxyadenosine + L-Methionine + Acceptor (R09394, EC 4.1.99.22). Catalysed by GTP 3',8-cyclase: moaA (G3580_08860).
Step 2: (8S)-3',8-Cyclo-7,8-dihydroguanosine 5'-triphosphate => Precursor Z. (8S)-3',8-Cyclo-7,8-dihydroguanosine 5'-triphosphate + H2O <=> Precursor Z + Diphosphate (R11372, EC 4.6.1.17). Catalysed by cyclic pyranopterin monophosphate synthase: moaC (G3580_12160).
Step 3: Precursor Z => Molybdopterin. Precursor Z + 2 Thiocarboxy-[sulfur-carrier protein] <=> Molybdopterin + 2 Sulfur-carrier protein (R09395, EC 2.8.1.12). Catalysed by molybdopterin synthase catalytic subunit: moaE (G3580_08395).
Step 4: Molybdopterin => Adenylated molybdopterin. ATP + Molybdopterin <=> Diphosphate + Adenylated molybdopterin (R09726, EC 2.7.7.75). Catalysed by molybdopterin adenylyltransferase: mog (G3580_06185).
Step 5: Adenylated molybdopterin => Molybdoenzyme molybdenum cofactor. Adenylated molybdopterin + Molybdate <=> Molybdoenzyme molybdenum cofactor + AMP + H2O (R09735, EC 2.10.1.1). Catalysed by molybdopterin molybdotransferase: G3580_08385, G3580_13885.

Reaction sequence 10:
Step 1: IMP => N6-(1,2-Dicarboxyethyl)-AMP. GTP + IMP + L-Aspartate <=> GDP + Orthophosphate + N6-(1,2-Dicarboxyethyl)-AMP (R01135, EC 6.3.4.4). Catalysed by adenylosuccinate synthase: G3580_13625.
Step 2: N6-(1,2-Dicarboxyethyl)-AMP => AMP. N6-(1,2-Dicarboxyethyl)-AMP <=> Fumarate + AMP (R01083, EC 4.3.2.2). Catalysed by adenylosuccinate lyase: purB (G3580_14675).
Step 3: AMP => ADP. ATP + AMP <=> 2 ADP (R00127, EC 2.7.4.3). Catalysed by adenylate kinase: adk (G3580_11700).
Step 4: ADP => ATP. ATP + NDP <=> ADP + Nucleoside triphosphate (R00331, EC 2.7.4.6). Catalysed by nucleoside-diphosphate kinase: ndk.

Reaction sequence 11:
Step 1: Octanoyl-[acp] => [Lipoyl-carrier protein E2]-N6-octanoyl-L-lysine. Octanoyl-[acp] + Lipoyl-carrier protein E2 <=> [Lipoyl-carrier protein E2]-N6-octanoyl-L-lysine + Acyl-carrier protein (R12427, EC 2.3.1.181). Catalysed by lipoyl(octanoyl) transferase: lipB (G3580_01255).
Step 2: [Lipoyl-carrier protein E2]-N6-octanoyl-L-lysine => Enzyme N6-(dihydrolipoyl)lysine. [Lipoyl-carrier protein E2]-N6-octanoyl-L-lysine + [Fe-S] cluster scaffold protein carrying a [4Fe-4S]2+ cluster + 2 S-Adenosyl-L-methionine + 2 Reduced [2Fe-2S] ferredoxin + 8 H+ <=> Enzyme N6-(dihydrolipoyl)lysine + [Fe-S] cluster scaffold protein + 2 Hydrogen sulfide + 4 Fe2+ + 2 L-Methionine + 2 5'-Deoxyadenosine + 2 Oxidized [2Fe-2S] ferredoxin (R12423, EC 2.8.1.8). Catalysed by lipoyl synthase: lipA (G3580_01260), lipA (G3580_04385).
Step 3: From the substrate of step 1: Octanoyl-[acp] => [Glycine cleavage system H]-N6-octanoyl-L-lysine. Octanoyl-[acp] + Glycine cleavage system H <=> [Glycine cleavage system H]-N6-octanoyl-L-lysine + Acyl-carrier protein (R12428, EC 2.3.1.181). Catalysed by lipoyl(octanoyl) transferase: lipB.
Step 4: [Glycine cleavage system H]-N6-octanoyl-L-lysine => Dihydrolipoylprotein. [Glycine cleavage system H]-N6-octanoyl-L-lysine + [Fe-S] cluster scaffold protein carrying a [4Fe-4S]2+ cluster + 2 S-Adenosyl-L-methionine + 2 Reduced [2Fe-2S] ferredoxin + 8 H+ <=> Dihydrolipoylprotein + [Fe-S] cluster scaffold protein + 2 Hydrogen sulfide + 4 Fe2+ + 2 L-Methionine + 2 5'-Deoxyadenosine + 2 Oxidized [2Fe-2S] ferredoxin (R12424, EC 2.8.1.8). Catalysed by lipoyl synthase: lipA.

Reaction sequence 12:
Step 1: L-Glutamate => gamma-L-Glutamyl-L-cysteine. ATP + L-Glutamate + L-Cysteine <=> ADP + Orthophosphate + gamma-L-Glutamyl-L-cysteine (R00894, EC 6.3.2.2). Catalysed by glutamate---cysteine ligase: gshA (G3580_18455).
Step 2: gamma-L-Glutamyl-L-cysteine => Glutathione. ATP + gamma-L-Glutamyl-L-cysteine + Glycine <=> ADP + Orthophosphate + Glutathione (R00497, EC 6.3.2.3). Catalysed by glutathione synthase: gshB (G3580_18445).

Reaction sequence 13:
Step 1: Chorismate <=> 4-Hydroxybenzoate. 4-Hydroxybenzoate + Pyruvate <=> Chorismate (R01302, EC 4.1.3.40). Catalysed by chorismate lyase: G3580_03330; chorismate lyase / 3-hydroxybenzoate synthase: G3580_01750.
Step 2: 4-Hydroxybenzoate + all-trans-Polyprenyl diphosphate => 4-Hydroxy-3-polyprenylbenzoate. all-trans-Polyprenyl diphosphate + 4-Hydroxybenzoate <=> 4-Hydroxy-3-polyprenylbenzoate + Diphosphate (R05000, EC 2.5.1.39). Catalysed by 4-hydroxybenzoate polyprenyltransferase: ubiA (G3580_03335).
Step 3: 4-Hydroxy-3-polyprenylbenzoate => 2-Polyprenylphenol. 2-Polyprenylphenol + CO2 <=> 4-Hydroxy-3-polyprenylbenzoate (R04985, EC 4.1.1.98). Catalysed by 4-hydroxy-3-polyprenylbenzoate decarboxylase: ubiD (G3580_03345).
Step 4: 2-Polyprenylphenol => 2-Polyprenyl-6-hydroxyphenol. 2-Polyprenylphenol + NADPH + H+ + Oxygen <=> 2-Polyprenyl-6-hydroxyphenol + NADP+ + H2O (R08768, EC 1.14.13.240). Catalysed by 2-polyprenylphenol 6-hydroxylase: G3580_15210.
Step 5: 2-Polyprenyl-6-hydroxyphenol => 2-Polyprenyl-6-methoxyphenol. 2-Polyprenyl-6-hydroxyphenol + S-Adenosyl-L-methionine <=> 2-Polyprenyl-6-methoxyphenol + S-Adenosyl-L-homocysteine (R08769, EC 2.1.1.222). Catalysed by 2-polyprenyl-6-hydroxyphenyl methylase / 3-demethylubiquinone-9 3-methyltransferase: ubiG (G3580_06810).
Step 6: 2-Polyprenyl-6-methoxyphenol => 2-Methoxy-6-all-trans-polyprenyl-1,4-benzoquinol. 2-Polyprenyl-6-methoxyphenol + Oxygen <=> 2-Methoxy-6-all-trans-polyprenyl-1,4-benzoquinol + H2O (R12658, EC 1.14.13.-). Catalysed by 2-octaprenyl-6-methoxyphenol hydroxylase: G3580_05515.
Step 7: 2-Methoxy-6-all-trans-polyprenyl-1,4-benzoquinol => 5-Methoxy-2-methyl-3-(all-trans-polyprenyl)benzene-1,4-diol. S-Adenosyl-L-methionine + 2-Methoxy-6-all-trans-polyprenyl-1,4-benzoquinol <=> S-Adenosyl-L-homocysteine + 5-Methoxy-2-methyl-3-(all-trans-polyprenyl)benzene-1,4-diol (R09737, EC 2.1.1.201). Catalysed by demethylmenaquinone methyltransferase / 2-methoxy-6-polyprenyl-1,4-benzoquinol methylase: ubiE (G3580_01145).

Name of this pathway: Biosynthesis of cofactors - Nitrogeniibacter mangrovi
KEGG pathway azq01240
Class: Pathway map
